GCA_025147325.1 (dienerlab/2026_strain_course): (S)-lactate fermentation to propanoate, acetate and hydrogen
Organism: an organism or community that the file does not name
19 reactions and 16 genes.

1. Acetyl-CoA:formate C-acetyltransferase (rxn00157_c0), EC 2.3.1.54
   Pyruvate + CoA => Acetyl-CoA + Formate  (cytosol)
   Genes: CP102262_1_2728

2. acetyl-CoA:phosphate acetyltransferase (rxn00173_c0), EC 2.3.1.8
   Phosphate + Acetyl-CoA <=> CoA + Acetylphosphate  (cytosol)
   Genes: CP102262_1_929

3. ATP:acetate phosphotransferase (rxn00225_c0), EC 2.7.2.1
   ATP + Acetate <=> ADP + Acetylphosphate  (cytosol)
   Genes: CP102262_1_2229 or CP102262_1_930

4. (S)-malate:NAD+ oxidoreductase (rxn00248_c0), EC 1.1.1.37
   NAD + L-Malate <=> H+ + NADH + Oxaloacetate  (cytosol)
   Genes: CP102262_1_1236

5. (R)-Methylmalonyl-CoA CoA-carbonylmutase (rxn00602_c0), EC 5.4.99.2
   L-methylmalonyl-CoA <=> Succinyl-CoA  (cytosol)
   Genes: CP102262_1_3379 and CP102262_1_3380

6. Propanoyl-CoA: succinate CoA-transferase (rxn09174_c0), EC 2.8.3.27
   Succinate + Propionyl-CoA <=> Succinyl-CoA + Propionate  (cytosol)
   Genes: CP102262_1_663

7. ATP:propanoate phosphotransferase (rxn00985_c0), EC 2.7.2.15, 2.7.2.1
   ATP + Propionate <=> ADP + Propionyl phosphate  (cytosol)
   Genes: CP102262_1_2229 or CP102262_1_930

8. (S)-malate hydro-lyase (fumarate-forming) (rxn00799_c0), EC 4.2.1.2
   L-Malate <=> H2O + Fumarate  (cytosol)
   Genes: CP102262_1_172 or CP102262_1_1885

9. fumarate reductase (rxn08527_c0), EC 1.3.5.1
   Fumarate + Menaquinol 8 => Succinate + Menaquinone 8  (cytosol)
   Genes: CP102262_1_667

10. fumarate reductase complex (i.e. FRD, involved in anaerobic respiration, repressed in aerobic respiration) (rxn09272_c0), EC 1.3.5.1
   Succinate + Ubiquinone-8 => Fumarate + Ubiquinol-8  (cytosol)
   Genes: CP102262_1_667

11. fumarate reductase (rxn08528_c0), EC 1.3.5.1
   Fumarate + 2-Demethylmenaquinol 8 => Succinate + 2-Demethylmenaquinone 8  (cytosol)
   Genes: CP102262_1_667

12. Succinic dehydrogenase (rxn09417_c0), EC 1.3.5.1
   Succinate + Ubiquinone-6 => Fumarate + Ubiquinol-6  (cytosol)
   Genes: CP102262_1_667

13. fumarate reductase (rxn10619_c0), EC 1.3.5.1
   Fumarate + Menaquinol6 => Succinate + Menaquinone6  (cytosol)
   Genes: CP102262_1_667

14. succinate dehydrogenase (menaquinol 7:0 proton) (rxn13706_c0), EC 1.3.5.1
   Fumarate [cytosol] + mql7 [extracellular space] <=> Succinate [cytosol] + Menaquinone 7 [extracellular space]
   Genes: CP102262_1_667

15. succinate dehydrogenase (methylmenaquinol 7: 0proton) (rxn13707_c0), EC 1.3.5.1
   Fumarate [cytosol] + methymenaquinol 7 [extracellular space] => Succinate [cytosol] + methylmenaquinone 7 [extracellular space]
   Genes: CP102262_1_667

16. Methylmalonyl-CoA epimerase (rxn01996_c0), EC 5.1.99.1
   L-methylmalonyl-CoA <=> D-methylmalonyl-CoA  (cytosol)

17. 3-(3,5-Diiodo-4-hydroxyphenyl)lactate:NAD+ oxidoreductase (rxn02459_c0), EC 1.1.1.37
   NAD + 3-(3,5-Diiodo-4-hydroxyphenyl)lactate <=> H+ + NADH + 3,5-Diiodo-4-hydroxyphenylpyruvate  (cytosol)
   Genes: CP102262_1_1236

18. propanoyl-CoA:formate C-propanoyltransferase (rxn04794_c0), EC 2.3.1.-, 2.3.1.54
   CoA + 2-Oxobutyrate => Formate + Propionyl-CoA  (cytosol)
   Genes: CP102262_1_2728

19. methylmalonyl-CoA carboxy-lyase (rxn15539_c0), EC 4.1.1.9
   H+ + L-methylmalonyl-CoA => CO2 + Propionyl-CoA  (cytosol)
   Genes: ((CP102262_1_1468 or CP102262_1_2868) and CP102262_1_2865) or CP102262_1_558 or CP102262_1_775

Genes: CP102262_1_2728, CP102262_1_929, CP102262_1_2229, CP102262_1_930, CP102262_1_1236, CP102262_1_3379, CP102262_1_3380, CP102262_1_172, CP102262_1_1885, CP102262_1_667, CP102262_1_663, CP102262_1_1468, CP102262_1_2868, CP102262_1_2865, CP102262_1_558, CP102262_1_775